# Cardiolipin Biosynthesis CL(18:1(9Z)/18:0/22:5(7Z,10Z,13Z,16Z,19Z)/18:4(6Z,9Z,12Z,15Z)) (SMP0214556)

Organism: Homo sapiens
Category: Metabolite Pathway / Metabolic

## Description
Cardiolipin (CL) is an important component of the inner mitochondrial membrane where it constitutes about 20% of the total lipid composition. It is essential for the optimal function of numerous enzymes that are involved in mitochondrial energy metabolism (Wikipedia). Cardiolipin biosynthesis occurs mainly in the mitochondria, but there also exists an alternative synthesis route for CDP-diacylglycerol that takes place in the endoplasmic reticulum. This second route may supplement this pathway. All membrane-localized enzymes are coloured dark green in the image. First, dihydroxyacetone phosphate (or glycerone phosphate) from glycolysis is used by the cytosolic enzyme glycerol-3-phosphate dehydrogenase [NAD(+)] to synthesize sn-glycerol 3-phosphate. Second, the mitochondrial outer membrane enzyme glycerol-3-phosphate acyltransferase esterifies an acyl-group to the sn-1 position of sn-glycerol 3-phosphate to form 1-acyl-sn-glycerol 3-phosphate (lysophosphatidic acid or LPA). Third, the enzyme 1-acyl-sn-glycerol-3-phosphate acyltransferase converts LPA into phosphatidic acid (PA or 1,2-diacyl-sn-glycerol 3-phosphate) by esterifying an acyl-group to the sn-2 position of the glycerol backbone. PA is then transferred to the inner mitochondrial membrane to continue cardiolipin synthesis. Fourth, magnesium-dependent phosphatidate cytidylyltransferase catalyzes the conversion of PA into CDP-diacylglycerol. Fifth, CDP-diacylglycerol--glycerol-3-phosphate 3-phosphatidyltransferase synthesizes phosphatidylglycerophosphate (PGP). Sixth, phosphatidylglycerophosphatase and protein-tyrosine phosphatase dephosphorylates PGP to form phosphatidylglycerol (PG). Last, cardiolipin synthase catalyzes the synthesis of cardiolipin by transferring a phosphatidyl group from a second CDP-diacylglycerol to PG. It requires a divalent metal cation cofactor.

## Reactions among these elements
1. Dihydroxyacetone phosphate + NADH => Glycerol 3-phosphate + NAD; catalysed by Glycerol-3-phosphate dehydrogenase [NAD(+)], cytoplasmic (GPD1)
2. Oleoyl-CoA + Glycerol 3-phosphate => Coenzyme A + LysoPA(18:1(9Z)/0:0); catalysed by Glycerol-3-phosphate acyltransferase (GPAM), glycerol-3-phosphate acyltransferase
3. LysoPA(18:1(9Z)/0:0) + Stearoyl-CoA => PA(18:1(9Z)/18:0) + Coenzyme A; catalysed by 1-Acyl-sn-glycerol-3-phosphate acyltransferase epsilon (AGPAT5)
4. Cytidine triphosphate + PA(18:1(9Z)/18:0) => Pyrophosphate + CDP-DG(18:1(9Z)/18:0); catalysed by Phosphatidate cytidylyltransferase 2 (CDS2)
5. CDP-DG(18:1(9Z)/18:0) + Glycerol 3-phosphate => PGP(18:1(9Z)/18:0) + Cytidine monophosphate; catalysed by CDP-diacylglycerol--glycerol-3-phosphate 3-phosphatidyltransferase, mitochondrial (PGS1)

## Proteins
Glycerol-3-phosphate dehydrogenase [NAD(+)], cytoplasmic (GPD1, P21695); 1-Acyl-sn-glycerol-3-phosphate acyltransferase epsilon (AGPAT5, Q9NUQ2); Phosphatidate cytidylyltransferase 2 (CDS2, O95674); CDP-diacylglycerol--glycerol-3-phosphate 3-phosphatidyltransferase, mitochondrial (PGS1, Q32NB8); Phosphatidylglycerophosphatase and protein-tyrosine phosphatase 1 (PTPMT1, Q8WUK0); Cardiolipin synthase (CRLS1, Q9UJA2); Glycerol-3-phosphate acyltransferase

## Genes in the diagram
GPAM

## Metabolites
CDP-DG(18:1(9Z)/18:0); Coenzyme A; Cytidine monophosphate; Cytidine triphosphate; Dihydroxyacetone phosphate; Glycerol 3-phosphate; Hydrogen Ion; LysoPA(18:1(9Z)/0:0); NAD; NADH; Oleoyl-CoA; PA(18:1(9Z)/18:0); PG(16:0/16:0); PGP(18:1(9Z)/18:0); Phosphate; Pyrophosphate; Stearoyl-CoA; Water

## References
PMID 16678169, PMID 21173190, PMID 22409430, PMID 18238778, PMID 16460752, PMID 24549054, PMID 7772607, PMID 14702039, PMID 17974005